One subsystem of EMBL GEMs Clostridium papyrosolvens DSM 2782, a genome-scale metabolic model of Clostridium papyrosolvens DSM 2782: 18 reactions and 29 genes.
The model file names no subsystems; reactions are grouped by the subsystem or pathway that their identifiers have in BiGG, VMH, KEGG or MetaCyc, so a group may be only a fragment of its pathway.

- Ethanol + NADP+ <-> Acetaldehyde + H+ + NADPH in the cytosol. Alcohol dehydrogenase (ethanol, NADP) (EC 1.1.1.1, 1.1.1.184, 1.1.1.2), encoded by WP_004617267.1 or WP_004618490.1.
- D-Glycerate 2-phosphate <-> H2O + Phosphoenolpyruvate in the cytosol. Enolase (EC 4.2.1.11), encoded by WP_004616681.1.
- ADP + H+ + Phosphoenolpyruvate -> ATP + Pyruvate in the cytosol. Pyruvate kinase (EC 2.7.1.40), encoded by WP_004618764.1 or WP_004619781.1.
- L-Lactate + NAD+ <-> H+ + NADH + Pyruvate in the cytosol. L-lactate dehydrogenase (EC 1.1.1.27), encoded by WP_004621171.1.
- ATP + D-Glucose -> ADP + D-Glucose 6-phosphate + H+ in the cytosol. Hexokinase (D-glucose:ATP) (EC 2.7.1.2), encoded by WP_004618429.1 or WP_004620626.1 or WP_004621660.1 or WP_004622289.1.
- D-Glucose 6-phosphate <-> D-Fructose 6-phosphate in the cytosol. Glucose-6-phosphate isomerase (EC 5.3.1.9), encoded by WP_004617437.1.
- ATP + D-Fructose 6-phosphate -> ADP + D-Fructose 1,6-bisphosphate + H+ in the cytosol. Phosphofructokinase (EC 2.7.1.11), encoded by WP_004616787.1 or WP_004622273.1.
- D-Fructose 1,6-bisphosphate <-> Dihydroxyacetone phosphate + Glyceraldehyde 3-phosphate in the cytosol. Fructose-bisphosphate aldolase (EC 4.1.2.13), encoded by WP_004616789.1.
- Dihydroxyacetone phosphate <-> Glyceraldehyde 3-phosphate in the cytosol. Triose-phosphate isomerase (EC 5.3.1.1), encoded by WP_004616668.1.
- Glyceraldehyde 3-phosphate + NAD+ + Phosphate <-> 3-Phospho-D-glyceroyl phosphate + H+ + NADH in the cytosol. Glyceraldehyde-3-phosphate dehydrogenase (EC 1.2.1.59), encoded by WP_004616627.1 or WP_004619134.1.
- 3-Phospho-D-glycerate + ATP <-> 3-Phospho-D-glyceroyl phosphate + ADP in the cytosol. Phosphoglycerate kinase (EC 2.7.2.3), encoded by WP_004616668.1.
- GTP + Oxaloacetate -> CO2 + GDP + Phosphoenolpyruvate in the cytosol. PEPCK re (EC 4.1.1.32), encoded by WP_004619321.1.
- D-Glycerate 2-phosphate <-> 3-Phospho-D-glycerate in the cytosol. Phosphoglycerate mutase (EC 5.4.2.12), encoded by WP_004616670.1 or WP_004621123.1 or WP_004622619.1.
- Glycogen -> Branching glycogen in the cytosol. 1,4-alpha-glucan branching enzyme (glycogen -> bglycogen) (EC 2.4.1.18), encoded by WP_004619070.1.
- Branching glycogen -> Glycogen in the cytosol. Glycogen debranching enzyme (bglycogen -> glycogen) (EC 2.4.1.18), no gene assigned.
- Glycogen + Phosphate -> D-Glucose 1-phosphate in the cytosol. Glycogen phosphorylase, encoded by WP_004616606.1 or WP_004619070.1 or WP_004621565.1.
- ATP + D-Glucose 1-phosphate + H+ -> ADPglucose + Diphosphate in the cytosol. Glucose-1-phosphate adenylyltransferase (EC 2.7.7.27), encoded by WP_004618245.1 or WP_004618246.1.
- ADPglucose -> ADP + Glycogen + H+ in the cytosol. Glycogen synthase (ADPGlc) (EC 2.4.1.21), encoded by WP_004617059.1 or WP_004617743.1 or WP_004617907.1.

Subsystem: Glycolysis / Gluconeogenesis